One subsystem of SRR9222463.asm1 (Gibbons-Lab/2021_microbiome_course_data), a genome-scale metabolic model of an organism or community that the file does not name: 15 reactions and 21 genes.
The model file names no subsystems; reactions are grouped by the subsystem or pathway that their identifiers have in BiGG, VMH, KEGG or MetaCyc, so a group may be only a fragment of its pathway.

- Acetate + ATP ⇌ Acetyl phosphate + ADP in the cytosol. Acetate kinase (EC 2.7.2.1, 2.7.2.15), encoded by k79_12_12.
- Acetyl-CoA + Phosphate ⇌ Acetyl phosphate + CoA in the cytosol. Phosphotransacetylase (EC 2.3.1.8), encoded by k79_50_59 or k79_55_16.
- L-Lactaldehyde + NAD+ ⇌ H+ + Methylglyoxal + NADH in the cytosol. Alcohol dehydrogenase (L-lactaldehyde) (EC 1.1.1.21, 1.1.1.6, 1.1.1.78), encoded by k79_137_7.
- H2O + Methylglyoxal + NAD+ → 2 H+ + NADH + Pyruvate in the cytosol. PANO, encoded by k79_104_64.
- D-3-Amino-isobutanoate + Pyruvate ⇌ 2-Methyl-3-oxopropanoate + L-Alanine in the cytosol. D3AIBT, no gene assigned.
- D-Lactate + NAD+ ⇌ H+ + NADH + Pyruvate in the cytosol. D-lactate dehydrogenase (EC 1.1.1.28), encoded by k79_137_3.
- CoA + Pyruvate → Acetyl-CoA + Formate in the cytosol. Pyruvate formate lyase (EC 2.3.1.54), encoded by k79_171_45 or k79_50_46 or k79_50_47 or (k79_50_46 and k79_50_47).
- Acetaldehyde + CoA + NAD+ ⇌ Acetyl-CoA + H+ + NADH in the cytosol. Acetaldehyde dehydrogenase (acetylating) (EC 1.2.1.10), encoded by k79_112_31 or k79_126_24 or k79_92_38.
- CoA + Flavodoxin (oxidized) - obsolete + H+ + Pyruvate → Acetyl-CoA + CO2 + Flavodoxin (reduced) - obsolete in the cytosol. Pyruvate flavodoxin oxidoreductase (EC 1.2.7.-, 1.2.7.1), encoded by k79_73_12.
- Acetol cytosol + H+ + NADPH → (S)-Propane-1,2-diol + NADP+ in the cytosol. Aldose reductase (acetol), encoded by k79_21_10 or k79_48_9 or k79_92_38.
- L-Lactate ⇌ D-Lactate in the cytosol. Lactate racemase (EC 5.1.2.1), encoded by k79_177_55.
- ATP [cytosol] + H2O [cytosol] + Sodium [cytosol] → ADP [cytosol] + H+ [cytosol] + Sodium [extracellular space] + Phosphate [cytosol]. Sodium transport out via ABC system (EC 3.6.3.15, 3.6.3.7), encoded by k79_133_18 or k79_183_51.
- H+ + Oxaloacetate → CO2 + Pyruvate in the cytosol. Oxaloacetate decarboxylase (EC 1.1.1.38, 1.1.1.40, 4.1.1.3), encoded by k79_20_16 or k79_55_16.
- Acetaldehyde + H+ + NADH ⇌ Ethanol + NAD+ in the cytosol. Alcohol dehydrogenase  reverse rxn  acetaldehyde   ethanol (EC 1.1.1.1, 1.1.1.71), encoded by k79_27_18.
- Ethanol + NAD+ ⇌ Acetaldehyde + H+ + NADH in the cytosol. Alcohol dehydrogenase (ethanol) (EC 1.1.1.1, 1.1.1.71), encoded by k79_112_31 or k79_126_24 or k79_27_18 or k79_92_38 or k79_99_9.

Subsystem: Pyruvate metabolism